panAbiotrophia (opencobra/cobratoolbox): genome-scale metabolic model of Abiotrophia defectiva ATCC 49176
File panAbiotrophia.mat in the GitHub repository opencobra/cobratoolbox.
Created by DEMETER, Molecular Systems Physiology group

The model has 1073 reactions, 955 metabolites and 609 genes. Metabolites by compartment: cytosol 842, extracellular space 113.

Subsystems (reactions, genes):
- Glycerophospholipid metabolism: 162, 20
- Exchange/demand reaction: 123, 104
- Transport, extracellular: 118, 93
- Fatty acid synthesis: 98, 9
- Nucleotide interconversion: 59, 23
- Cell wall biosynthesis: 41, 18
- Glycolysis/gluconeogenesis: 27, 30
- Valine, leucine, and isoleucine metabolism: 23, 11
- Starch and sucrose metabolism: 23, 13
- NAD metabolism: 19, 14
- Pyruvate metabolism: 18, 23
- Peptide metabolism: 18, 4
- Terpenoid backbone biosynthesis: 18, 11
- Methionine and cysteine metabolism: 17, 13
- Pentose phosphate pathway: 17, 24
- Pyrimidine synthesis: 15, 16
- Aminosugar metabolism: 14, 16
- Arginine and proline metabolism: 14, 16
- Glycine, serine, alanine, and threonine metabolism: 14, 14
- Ubiquinone and other terpenoid-quinone biosynthesis: 13, 0
- Histidine metabolism: 12, 10
- Purine synthesis: 11, 10
- Folate metabolism: 11, 8
- Phenylalanine metabolism: 11, 13
- Pyrimidine catabolism: 11, 8
- Citric acid cycle: 11, 7
- Fructose and mannose metabolism: 10, 12
- Purine catabolism: 9, 6
- Glyoxylate and dicarboxylate metabolism: 9, 8
- Lysine metabolism: 8, 7
- Vitamin B6 metabolism: 7, 5
- Pentose and glucuronate interconversions: 7, 7
- CoA synthesis: 7, 6
- Alanine and aspartate metabolism: 7, 12
- Thiamine metabolism: 7, 8
- Glutamate metabolism: 6, 4
- Vitamin B12 metabolism: 5, 0
- Vitamin B2 metabolism: 5, 6
- Galactose metabolism: 5, 6
- Plant polysaccharide degradation: 5, 5
- Propanoate metabolism: 4, 7
- Nucleotide salvage pathway: 4, 3
- Butanoate metabolism: 4, 3
- Cholesterol metabolism: 4, 3
- Unassigned: 4, 5
- Tryptophan metabolism: 4, 2
- Urea cycle: 3, 2
- Tyrosine metabolism: 3, 2
- Beta-alanine metabolism: 2, 1
- Fatty acid oxidation: 2, 3
- Glutathione metabolism: 2, 4
- Reactions with no subsystem: 2, 15
- Nucleotide sugar metabolism: 2, 2
- Lipopolysaccharide biosynthesis: 2, 2
- Stickland reaction: 2, 0
- ROS detoxification: 2, 4
- Aminobenzoate degradation: 1, 1
- Methane metabolism: 1, 2
- Biotin metabolism: 1, 3
- Heme synthesis: 1, 1
- tRNA Charging: 1, 1
- Miscellaneous: 1, 0
- Naphthalene degradation: 1, 1
- Oxidative phosphorylation: 1, 1
- Biosynthesis of siderophore group nonribosomal peptides: 1, 1
- Selenoamino acid metabolism: 1, 1
- Others: 1, 1
- Sulfur metabolism: 1, 2

Biomass reaction biomassPan: 0.0079397 10-Formyltetrahydrofolate + 0.0079397 2-Demethylmenaquinone 8 + 0.0079397 5-Methyltetrahydrofolate + 0.0079397 acyl carrier protein + 0.0018061 Peptidoglycan polymer (n subunits) + 0.0079397 Adenosylcobalamin + 0.0018061 Anteisoheptadecanoyllipoteichoic acid (n=24), linked, unsubstituted + 0.0018061 Anteisoheptadecanoyllipoteichoic acid (n=24), linked, N-acetyl-D-glucosamine + 0.0018061 Anteisoheptadecanoyllipoteichoic acid (n=24), linked, D-alanine substituted + 0.0018061 Anteisoheptadecanoyllipoteichoic acid (n=24), linked, glucose substituted + 0.26756 L-alanine + 0.0079397 S-Adenosyl-L-methionine + 0.1934 L-arginine + 0.14833 L-asparagine + 0.14833 L-aspartate + 41.2914 ATP + 0.0079397 calcium(2+) + 0.0079397 Chloride + 0.0085871 cardiolipin (tetraoctadecanoyl, n-C18:0) + 0.0085871 cardiolipin (14-methyl-hexadecanoyl, anteiso-C17) + 0.0085871 cardiolipin (15-methyl-hexadecanoyl, iso-C17) + 0.0079397 Coenzyme A + 0.0079397 Co2+ + 0.026124 CTP + 0.0079397 Cu2+ + 0.056954 L-cysteine + 0.0169 dATP + 0.0099768 dCTP + 0.0099768 dGTP + DNA replication + 0.0169 dTTP + 0.0079397 Flavin adenine dinucleotide oxidized + 0.0079397 Fe2+ + 0.0079397 Fe3+ + 0.26101 L-glutamine + 0.26101 L-glutamate + 0.40933 Glycine + 0.0018061 glycerol teichoic acid (n=45), linked, unsubstituted + 0.0018061 glycerol teichoic acid (n=45), linked, D-ala substituted + 0.0018061 glycerol teichoic acid (n=45), linked, glucose substituted + 0.0079397 Reduced glutathione + 0.042403 GTP + 37.16 Water + 0.081948 L-histidine + 0.0018061 Isoheptadecanoyllipoteichoic acid (n=24), linked, unsubstituted + 0.0018061 Isoheptadecanoyllipoteichoic acid (n=24), linked, N-acetyl-D-glucosamine + 0.0018061 Isoheptadecanoyllipoteichoic acid (n=24), linked, D-alanine substituted + 0.0018061 Isoheptadecanoyllipoteichoic acid (n=24), linked, glucose substituted + 0.27043 L-isoleucine + 0.0079397 potassium + 0.34746 L-leucine + 0.3237 L-lysine + 0.1135 L-methionine + 0.0079397 magnesium + 0.0079397 Mn2+ + 0.0079397 Menaquinone 8 + 0.0079397 Nicotinamide adenine dinucleotide + 0.0079397 Nicotinamide adenine dinucleotide phosphate + 0.0085871 phosphatidylethanolamine (dioctadecanoyl, n-C18:0) + 0.0085871 Phosphatidylethanolamine (14-methyl-hexadecanoyl, anteiso-C17) + 0.0085871 Phosphatidylethanolamine (15-methyl-hexadecanoyl, iso-C17) + 0.0085871 Phosphatidylglycerol (dioctadecanoyl, n-C18:0) + 0.0085871 Phosphatidylglycerol (14-methyl-hexadecanoyl, anteiso-C17) + 0.0085871 Phosphatidylglycerol (15-methyl-hexadecanoyl, iso-C17) + 0.17619 L-phenylalanine + 0.0079397 Protoheme + 0.16103 L-proline + Protein biosynthesis + 0.0079397 Putrescine + 0.0079397 Pyridoxal 5-phosphate + 0.0079397 Ubiquinone-8 + 0.0079397 Riboflavin + RNA transcription + 0.21675 L-serine + 0.0079397 Siroheme + 0.0079397 sulfate + 0.0079397 Spermidine + 0.0018061 Stearoyllipoteichoic acid (n=24), linked, unsubstituted + 0.0018061 Stearoyllipoteichoic acid (n=24), linked, N-acetyl-D-glucosamine + 0.0018061 Stearoyllipoteichoic acid (n=24), linked, D-alanine substituted + 0.0018061 Stearoyllipoteichoic acid (n=24), linked, glucose substituted + 0.0018061 minor teichoic acid (acetylgalactosamine glucose phosphate, n=30) + 0.0079397 5,6,7,8-Tetrahydrofolate + 0.0079397 Thiamine diphosphate + 0.18684 L-threonine + 0.054496 L-tryptophan + 0.11104 L-tyrosine + 0.0018061 Undecaprenyl diphosphate + 0.028225 UTP + 0.30772 L-valine + 0.0079397 Zinc => 0.0072242 Peptidoglycan polymer (n-1 subunits) + 41.257 ADP + 0.0079397 apoprotein + Produced biomass + 0.0079397 Cobinamide + 0.0079397 5,6-Dimethylbenzimidazole + 41.257 proton + 41.2491 hydrogenphosphate + 0.1849 Diphosphate